One subsystem of KBase model GCF_001484935.1, a genome-scale metabolic model of Acinetobacter johnsonii XBB1: 8 reactions and 7 genes.
The model file names no subsystems; reactions are grouped by the subsystem or pathway that their identifiers have in BiGG, VMH, KEGG or MetaCyc, so a group may be only a fragment of its pathway.

- H2O + Acetyl-CoA + 3-Methyl-2-oxobutanoate => CoA + H+ + 2-Isopropylmalate in the cytosol. acetyl-CoA:3-methyl-2-oxobutanoate C-acetyltransferase (thioester-hydrolysing, carboxymethyl-forming) (EC 2.3.3.13, 4.1.3.12), encoded by RZ95_RS14460.
- 2-Isopropylmalate <=> H2O + 2-Isopropylmaleate in the cytosol. 2-Isopropylmalate hydro-lyase (EC 4.2.1.33), encoded by RZ95_RS14760 or RZ95_RS14765 or (RZ95_RS14760 and RZ95_RS14765).
- 3-Isopropylmalate <=> H2O + 2-Isopropylmaleate in the cytosol. 3-Isopropylmalate hydro-lyase (EC 4.2.1.33), encoded by RZ95_RS14760 or RZ95_RS14765 or (RZ95_RS14760 and RZ95_RS14765).
- 2-Aceto-2-hydroxybutanoate <=> (R)-3-Hydroxy-3-methyl-2-oxopentanoate in the cytosol. (S)-2-Aceto-2-hydroxybutanoate:NADP+ oxidoreductase (isomerizing) (EC 1.1.1.86, 5.4.99.3), encoded by RZ95_RS02550.
- NADP + 2,3-Dihydroxy-3-methylvalerate <=> NADPH + H+ + (R)-3-Hydroxy-3-methyl-2-oxopentanoate in the cytosol. (R)-2,3-Dihydroxy-3-methylpentanoate:NADP+ oxidoreductase (isomerizing) (EC 1.1.1.86), encoded by RZ95_RS02550.
- NAD + 3-Isopropylmalate <=> NADH + H+ + 2-isopropyl-3-oxosuccinate in the cytosol. 3-Isopropylmalate:NAD+ oxidoreductase (EC 1.1.1.85), encoded by RZ95_RS14750.
- 2,3-Dihydroxy-3-methylvalerate => H2O + 3MOP in the cytosol. (R)-2,3-Dihydroxy-3-methylpentanoate hydro-lyase (EC 4.2.1.9), encoded by RZ95_RS00185 and RZ95_RS00190.
- NADP + 2,3-Dihydroxy-isovalerate <=> NADPH + H+ + 2-Oxo-3-hydroxyisovalerate in the cytosol. (R)-2,3-Dihydroxy-3-methylbutanoate:NADP+ oxidoreductase (isomerizing) (EC 1.1.1.86), encoded by RZ95_RS02550.

Subsystem: Valine, leucine and isoleucine biosynthesis